Pathway: Metabolic pathways - Mesorhizobium jarvisii (part 6 of 10)
KEGG pathway mjr01100
Organism: Mesorhizobium jarvisii (Prokaryotes > Bacteria > Alphaproteobacteria > Mesorhizobium)
Derived from the reference map by orthology, which does not show that the pathway is active here.

[Ketone body biosynthesis, acetyl-CoA => acetoacetate/3-hydroxybutyrate/acetone (module M00088, partly present)]
(3) (S)-3-Hydroxy-3-methylglutaryl-CoA <=> Acetoacetate + Acetyl-CoA. Reaction R01360. No gene is listed for this step.
(4) Acetoacetate <=> (R)-3-Hydroxybutanoate. (R)-3-Hydroxybutanoate + NAD+ <=> Acetoacetate + NADH + H+ (R01361, EC 1.1.1.30). Catalysed by 3-hydroxybutyrate dehydrogenase: EB229_07640, EB229_12710.
(5) From the product of step 3: Acetoacetate <=> Acetone. Acetoacetate <=> Acetone + CO2 (R01366, EC 4.1.1.4). Catalysed by acetoacetate decarboxylase: EB229_07635, EB229_33140.

[Hydroxyproline degradation, trans-4-hydroxy-L-proline => 2-oxoglutarate (module M00948, partly present)]
(1) Hydroxyproline <=> cis-4-Hydroxy-D-proline (R03296, EC 5.1.1.8). Catalysed by 4-hydroxyproline epimerase: EB229_06315.
(2) cis-4-Hydroxy-D-proline <=> 1-Pyrroline-4-hydroxy-2-carboxylate. Reaction R11428. No gene is listed for this step.
(3) 1-Pyrroline-4-hydroxy-2-carboxylate <=> 2,5-Dioxopentanoate. 1-Pyrroline-4-hydroxy-2-carboxylate + H2O <=> 2,5-Dioxopentanoate + Ammonia (R02280, EC 3.5.4.22). Catalysed by 1-pyrroline-4-hydroxy-2-carboxylate deaminase: EB229_06305, EB229_14220.
(4) 2,5-Dioxopentanoate <=> 2-Oxoglutarate. 2,5-Dioxopentanoate + NADP+ + H2O <=> 2-Oxoglutarate + NADPH + H+ (R00264, EC 1.2.1.3). Catalysed by aldehyde dehydrogenase (NAD+): EB229_03485, EB229_13425, EB229_15770, EB229_16160, EB229_32895.

[Thiamine salvage pathway, HMP/HET => TMP (module M00899, partly present)]
(1) 5-(2-Hydroxyethyl)-4-methylthiazole <=> 4-Methyl-5-(2-phosphooxyethyl)thiazole. Reaction R04448. No gene is listed for this step.
(2) New starting compound: 4-Amino-5-hydroxymethyl-2-methylpyrimidine <=> 4-Amino-2-methyl-5-(phosphooxymethyl)pyrimidine. ATP + 4-Amino-5-hydroxymethyl-2-methylpyrimidine <=> ADP + 4-Amino-2-methyl-5-(phosphooxymethyl)pyrimidine (R03471, EC 2.7.1.49). Catalysed by hydroxymethylpyrimidine/phosphomethylpyrimidine kinase: EB229_33790.
(3) 4-Amino-2-methyl-5-(phosphooxymethyl)pyrimidine <=> 4-Amino-5-hydroxymethyl-2-methylpyrimidine diphosphate. Reaction R04509 (EB229_33790), as in step 7 of module M00895.
(4) 4-Amino-5-hydroxymethyl-2-methylpyrimidine diphosphate + 4-Methyl-5-(2-phosphooxyethyl)thiazole <=> Thiamin monophosphate. 4-Amino-5-hydroxymethyl-2-methylpyrimidine diphosphate + 4-Methyl-5-(2-phosphooxyethyl)thiazole <=> Diphosphate + Thiamin monophosphate (R03223, EC 2.5.1.3). Catalysed by thiamine-phosphate pyrophosphorylase: EB229_06520, EB229_33785.

[UDP-MurNAc biosynthesis, anhMurNAc => UDP-MurNAc (module M00996, partly present)]
(1) 1,6-Anhydro-N-acetyl-beta-muramate <=> N-Acetylmuramic acid 6-phosphate. ATP + 1,6-Anhydro-N-acetyl-beta-muramate + H2O <=> ADP + N-Acetylmuramic acid 6-phosphate (R12755, EC 2.7.1.170). Catalysed by anhydro-N-acetylmuramic acid kinase: EB229_30005.
(2) N-Acetylmuramic acid 6-phosphate <=> N-Acetylmuramate. Reaction R11785. No gene is listed for this step.
(3) N-Acetylmuramate <=> N-Acetylmuramic acid alpha-1-phosphate. N-Acetylmuramate + ATP <=> N-Acetylmuramic acid alpha-1-phosphate + ADP (R11024, EC 2.7.1.221). Catalysed by N-acetylmuramate 1-kinase: tsaE (EB229_02045).
(4) N-Acetylmuramic acid alpha-1-phosphate <=> UDP-N-acetylmuramate. N-Acetylmuramic acid alpha-1-phosphate + UTP <=> UDP-N-acetylmuramate + Diphosphate (R11025, EC 2.7.7.99). Catalysed by N-acetyl-alpha-D-muramate 1-phosphate uridylyltransferase: EB229_02050.

[Galactose degradation, Leloir pathway, galactose => alpha-D-glucose-1P (module M00632, partly present)]
(1) D-Galactose <=> alpha-D-Galactose (R10619, EC 5.1.3.3). Catalysed by aldose 1-epimerase: EB229_02620, EB229_20240, EB229_29495, EB229_30240.
(2) alpha-D-Galactose <=> alpha-D-Galactose 1-phosphate. Reaction R01092. No gene is listed for this step.
(3) alpha-D-Galactose 1-phosphate + UDP-glucose <=> UDP-alpha-D-galactose + D-Glucose 1-phosphate. Reaction R00955. No gene is listed for this step.
(4) UDP-alpha-D-galactose <=> UDP-glucose. UDP-glucose <=> UDP-alpha-D-galactose (R00291, EC 5.1.3.2). Catalysed by UDP-glucose 4-epimerase: EB229_19970, EB229_30865, galE (EB229_33970).

[Glycogen degradation, glycogen => glucose-6P (module M00855, partly present)]
(1) Starch <=> D-Glucose 1-phosphate. Starch + Orthophosphate <=> Amylose + D-Glucose 1-phosphate (R02111, EC 2.4.1.1). Catalysed by glycogen phosphorylase: EB229_28355; glycogen debranching enzyme: glgX (EB229_28330).
(2) D-Glucose 1-phosphate <=> D-Glucose 6-phosphate (R08639, EC 5.4.2.2). Catalysed by phosphoglucomutase: EB229_28335.

[GDP-DDmanHep biosynthesis, sedoheptulose-7P => GDP-DDmanHep (module M01028, partly present)]
(1) Sedoheptulose 7-phosphate <=> D-glycero-alpha-D-manno-Heptose 7-phosphate (R09769, EC 5.3.1.28). Catalysed by D-sedoheptulose 7-phosphate isomerase: EB229_11820.
(2) D-glycero-alpha-D-manno-Heptose 7-phosphate <=> D-glycero-alpha-D-manno-Heptose 1,7-bisphosphate. Reaction R09770. No gene is listed for this step.
(3) D-glycero-alpha-D-manno-Heptose 1,7-bisphosphate <=> D-glycero-alpha-D-manno-Heptose 1-phosphate. D-glycero-alpha-D-manno-Heptose 1,7-bisphosphate + H2O <=> D-glycero-alpha-D-manno-Heptose 1-phosphate + Orthophosphate (R09771, EC 3.1.3.83). Catalysed by D-glycero-D-manno-heptose 1,7-bisphosphate phosphatase: EB229_11825.
(4) D-glycero-alpha-D-manno-Heptose 1-phosphate <=> GDP-D-glycero-alpha-D-manno-heptose. Reaction R09772. No gene is listed for this step.

[Dimethylsulfoniopropionate (DMSP) degradation, demethylation pathway, DMSP => methanethiol (module M00990, partly present)]
(1) S,S-Dimethyl-beta-propiothetin <=> 3-(Methylthio)propanoate. Reaction R10333. No gene is listed for this step.
(2) 3-(Methylthio)propanoate <=> 3-(Methylthio)propanoyl-CoA. ATP + 3-(Methylthio)propanoate + CoA <=> AMP + Diphosphate + 3-(Methylthio)propanoyl-CoA (R10820, EC 6.2.1.44). Catalysed by 3-(methylthio)propionyl---CoA ligase: EB229_28540, EB229_29750.
(3) 3-(Methylthio)propanoyl-CoA <=> 3-(Methylthio)acryloyl-CoA. 3-(Methylthio)propanoyl-CoA + Acceptor <=> 3-(Methylthio)acryloyl-CoA + Reduced acceptor (R11130, EC 1.3.99.41). Catalysed by 3-(methylsulfanyl)propanoyl-CoA dehydrogenase: EB229_28880, EB229_34250.
(4) 3-(Methylthio)acryloyl-CoA <=> Methanethiol + Acetaldehyde. Reaction R10936. No gene is listed for this step.

[Further reactions]
  (25R)-3alpha,7alpha,12alpha-Trihydroxy-5beta-cholestan-26-oyl-CoA <=> (25S)-3alpha,7alpha,12alpha-Trihydroxy-5beta-cholestan-26-oyl-CoA (R08734, EC 5.1.99.4). Catalysed by alpha-methylacyl-CoA racemase: EB229_15780.
  (25R)-3alpha,7alpha-Dihydroxy-5beta-cholestanoyl-CoA <=> (25S)-3alpha,7alpha-Dihydroxy-5beta-cholestanoyl-CoA (R08739, EC 5.1.99.4). Catalysed by alpha-methylacyl-CoA racemase: EB229_15780.
  3-Hydroxypropionyl-CoA <=> Propenoyl-CoA. 3-Hydroxypropionyl-CoA <=> Propenoyl-CoA + H2O (R03045, EC 4.2.1.17). Catalysed by enoyl-CoA hydratase: EB229_34405; 3-hydroxyacyl-CoA dehydrogenase / enoyl-CoA hydratase / 3-hydroxybutyryl-CoA epimerase: EB229_34235.
  Propenoyl-CoA <=> Propanoyl-CoA. Propanoyl-CoA + NADP+ <=> Propenoyl-CoA + NADPH + H+ (R00919, EC 1.3.1.-). Catalysed by acrylyl-CoA reductase (NADPH): EB229_09155.
  (3S)-Citramalyl-CoA <=> Acetyl-CoA + Pyruvate (R00237, EC 4.1.3.25). Catalysed by malyl-CoA/(S)-citramalyl-CoA lyase: EB229_19625.
  Catechol <=> 2-Hydroxymuconate semialdehyde. Catechol + Oxygen <=> 2-Hydroxymuconate semialdehyde (R00816, EC 1.13.11.2). Catalysed by catechol 2,3-dioxygenase: EB229_24575.
  2-Hydroxymuconate <=> gamma-Oxalocrotonate (R03966, EC 5.3.2.6). Catalysed by 4-oxalocrotonate tautomerase: EB229_05120, EB229_17035, EB229_27395.
  4-Methylcatechol <=> 2-Hydroxy-5-methyl-cis,cis-muconic semialdehyde. 4-Methylcatechol + Oxygen <=> 2-Hydroxy-5-methyl-cis,cis-muconic semialdehyde (R05295, EC 1.13.11.2). Catalysed by catechol 2,3-dioxygenase: EB229_24575.
  2-Hydroxy-5-methyl-cis,cis-muconate <=> 2-Oxo-5-methyl-cis-muconate (R05389, EC 5.3.2.6). Catalysed by 4-oxalocrotonate tautomerase: EB229_05120, EB229_17035, EB229_27395.
  Pyruvate <=> Oxaloacetate. ATP + Pyruvate + HCO3- <=> ADP + Orthophosphate + Oxaloacetate (R00344, EC 6.4.1.1). Catalysed by pyruvate carboxylase: pyc (EB229_06350).
  2-Oxoglutarate <=> L-Glutamate. L-Glutamate + NADP+ + H2O <=> 2-Oxoglutarate + Ammonia + NADPH + H+ (R00248, EC 1.4.1.13). Catalysed by glutamate synthase (NADPH) large chain: EB229_09890; glutamate synthase (NADPH) small chain: EB229_09895.
  L-threo-3-Methylaspartate <=> Mesaconate. L-threo-3-Methylaspartate <=> Mesaconate + Ammonia (R03696, EC 4.3.1.2). Catalysed by methylaspartate ammonia-lyase: EB229_32430.
  5'-Methylthioadenosine <=> 5-Methylthio-D-ribose. 5'-Methylthioadenosine + H2O <=> Adenine + 5-Methylthio-D-ribose (R01401, EC 3.2.2.9). Catalysed by adenosylhomocysteine nucleosidase: EB229_14640.
  5-Methylthio-D-ribose <=> S-Methyl-5-thio-D-ribose 1-phosphate. ATP + 5-Methylthio-D-ribose <=> ADP + S-Methyl-5-thio-D-ribose 1-phosphate (R04143, EC 2.7.1.100). Catalysed by 5-methylthioribose kinase: EB229_29780.
  5'-Methylthioadenosine <=> S-Methyl-5-thio-D-ribose 1-phosphate. 5'-Methylthioadenosine + Orthophosphate <=> Adenine + S-Methyl-5-thio-D-ribose 1-phosphate (R01402, EC 2.4.2.28). Catalysed by purine-nucleoside/S-methyl-5'-thioadenosine phosphorylase / adenosine deaminase: pgeF.
  S-Methyl-5-thio-D-ribose 1-phosphate <=> S-Methyl-5-thio-D-ribulose 1-phosphate (R04420, EC 5.3.1.23). Catalysed by methylthioribose-1-phosphate isomerase: mtnA (EB229_29785).
  Geranylgeranyl diphosphate <=> Prephytoene diphosphate. 2 Geranylgeranyl diphosphate <=> Diphosphate + Prephytoene diphosphate (R02065, EC 2.5.1.32). Catalysed by 15-cis-phytoene synthase: EB229_20645.
  Prephytoene diphosphate <=> 15-cis-Phytoene. Prephytoene diphosphate <=> Diphosphate + 15-cis-Phytoene (R04218, EC 2.5.1.32). Catalysed by 15-cis-phytoene synthase: EB229_20645.
  (5S,6S)-6-Amino-5-hydroxycyclohexa-1,3-diene-1-carboxylate <=> (1R,6S)-6-Amino-5-oxocyclohex-2-ene-1-carboxylate (R09707, EC 5.3.3.17). Catalysed by trans-2,3-dihydro-3-hydroxyanthranilate isomerase: EB229_19350.
  5-Oxopentanoate <=> Glutarate. 5-Oxopentanoate + NAD+ + H2O <=> Glutarate + NADH + H+ (R02401, EC 1.2.1.20). Catalysed by succinate-semialdehyde dehydrogenase / glutarate-semialdehyde dehydrogenase: EB229_13415, EB229_13760, EB229_20235, EB229_32300, EB229_32410, EB229_33885.
  Glutarate <=> Glutaryl-CoA. Glutarate + Succinyl-CoA <=> Glutaryl-CoA + Succinate (R13035, EC 2.8.3.-). Catalysed by glutaryl-CoA transferase: EB229_18470.
  Glutaryl-CoA <=> Crotonoyl-CoA. Glutaryl-CoA + Electron-transferring flavoprotein <=> Crotonoyl-CoA + Reduced electron-transferring flavoprotein + CO2 (R02488, EC 1.3.8.6). Catalysed by glutaryl-CoA dehydrogenase: EB229_10490.
  L-Lysine <=> D-Lysine (R00460, EC 5.1.1.10). Catalysed by amino-acid racemase: EB229_06065.
  L-2-Aminoadipate 6-semialdehyde <=> L-2-Aminoadipate (R13037). Catalysed by L-aminoadipate-semialdehyde dehydrogenase: EB229_10530.
  D-Ribulose 1-phosphate <=> Glycerone phosphate. D-Ribulose 1-phosphate <=> Glycerone phosphate + Glycolaldehyde (R12696, EC 4.1.2.17). Catalysed by L-fuculose-phosphate aldolase: EB229_31125.
  Demethylmenaquinol <=> Menaquinol. Demethylmenaquinol + S-Adenosyl-L-methionine <=> Menaquinol + S-Adenosyl-L-homocysteine (R09736, EC 2.1.1.163). Catalysed by demethylmenaquinone methyltransferase / 2-methoxy-6-polyprenyl-1,4-benzoquinol methylase: ubiE.
  Xylitol <=> D-Xylulose. Xylitol + NAD+ <=> D-Xylulose + NADH + H+ (R01896, EC 1.1.1.9). Catalysed by D-xylulose reductase: EB229_02855.
  D-Xylulose <=> D-Xylulose 5-phosphate. ATP + D-Xylulose <=> ADP + D-Xylulose 5-phosphate (R01639, EC 2.7.1.17). Catalysed by xylulokinase: xylB (EB229_02275).
  trans-Cinnamate <=> cis-3-(3-Carboxyethenyl)-3,5-cyclohexadiene-1,2-diol. trans-Cinnamate + Oxygen + NADH + H+ <=> cis-3-(3-Carboxyethenyl)-3,5-cyclohexadiene-1,2-diol + NAD+ (R06783, EC 1.14.12.19). Catalysed by 3-phenylpropionate/trans-cinnamate dioxygenase ferredoxin reductase component: EB229_00215, EB229_02385; 3-phenylpropionate/trans-cinnamate dioxygenase ferredoxin component: EB229_02390, EB229_18030, EB229_28150.
  5-Carboxy-2-pentenoyl-CoA <=> (3S)-3-Hydroxyadipyl-CoA. 5-Carboxy-2-pentenoyl-CoA + H2O <=> (3S)-3-Hydroxyadipyl-CoA (R06942, EC 4.2.1.17). Catalysed by enoyl-CoA hydratase: EB229_34405; 3-hydroxyacyl-CoA dehydrogenase / enoyl-CoA hydratase / 3-hydroxybutyryl-CoA epimerase: EB229_34235.
  (3S)-3-Hydroxyadipyl-CoA <=> 3-Oxoadipyl-CoA. (3S)-3-Hydroxyadipyl-CoA + NAD+ <=> 3-Oxoadipyl-CoA + NADH + H+ (R06941, EC 1.1.1.157, 1.1.1.35). Catalysed by 3-hydroxybutyryl-CoA dehydrogenase: EB229_08235, EB229_13555; 3-hydroxyacyl-CoA dehydrogenase / enoyl-CoA hydratase / 3-hydroxybutyryl-CoA epimerase: EB229_34235.
  Coproporphyrin III <=> Fe-coproporphyrin III. Fe-coproporphyrin III + 2 H+ <=> Coproporphyrin III + Fe2+ (R11329, EC 4.99.1.9). Catalysed by protoporphyrin/coproporphyrin ferrochelatase: EB229_09940.
  L-Galactose <=> L-Galactono-1,4-lactone. L-Galactose + NAD+ <=> L-Galactono-1,4-lactone + NADH + H+ (R07675, EC 1.1.1.122). Catalysed by D-threo-aldose 1-dehydrogenase: EB229_08900, EB229_25315, EB229_30885.
  Oxaloacetate <=> L-Aspartate. L-Aspartate + 2-Oxoglutarate <=> Oxaloacetate + L-Glutamate (R00355, EC 2.6.1.1). Catalysed by aspartate aminotransferase: EB229_11880, EB229_33295; aspartate aminotransferase: EB229_23225.
  Glycine <=> 5-Aminolevulinate. Succinyl-CoA + Glycine <=> 5-Aminolevulinate + CoA + CO2 (R00830, EC 2.3.1.37). Catalysed by 5-aminolevulinate synthase: hemA (EB229_15235), hemA (EB229_33975).
  Sirohydrochlorin <=> Siroheme. Siroheme + 2 H+ <=> Fe2+ + Sirohydrochlorin (R02864, EC 4.99.1.4). Catalysed by uroporphyrin-III C-methyltransferase / precorrin-2 dehydrogenase / sirohydrochlorin ferrochelatase: cobA.
  N-Acetyl-L-citrulline <=> L-Citrulline. N-Acetyl-L-citrulline + H2O <=> Acetate + L-Citrulline (R09107, EC 3.5.1.16). Catalysed by acetylornithine deacetylase: argE, EB229_30360.
  Anthraniloyl-CoA <=> 2-Methylquinolin-4-ol. Anthraniloyl-CoA + 2 Malonyl-CoA <=> 2-Methylquinolin-4-ol + 3 CO2 + 3 CoA (R12049, EC 2.3.1.-). Catalysed by acyl carrier protein: EB229_27265.
  Indoleglycerol phosphate <=> Indole. Indoleglycerol phosphate <=> Indole + D-Glyceraldehyde 3-phosphate (R02340, EC 4.2.1.20). Catalysed by tryptophan synthase alpha chain: EB229_02100; tryptophan synthase beta chain: trpB.
  Nitrogen <=> Ammonia. 16 ATP + Nitrogen + 8 Reduced ferredoxin + 8 H+ + 16 H2O <=> 16 Orthophosphate + 16 ADP + 8 Oxidized ferredoxin + 2 Ammonia + Hydrogen (R05185, EC 1.18.6.1). Catalysed by nitrogenase molybdenum-iron protein alpha chain: nifD (EB229_33185); nitrogenase iron protein NifH: nifH (EB229_33190); nitrogenase molybdenum-iron protein beta chain: nifK (EB229_33180).
  Nitrite <=> Nitric oxide. Nitric oxide + H2O + Ferricytochrome c <=> Nitrite + Ferrocytochrome c + H+ (R00783, EC 1.7.2.1). Catalysed by nitrite reductase (NO-forming): nirK (EB229_16090).
  Nitrite <=> Nitric oxide. Nitric oxide + H2O + Oxidized azurin <=> Nitrite + Reduced azurin + H+ (R00785, EC 1.7.2.1). Catalysed by nitrite reductase (NO-forming): nirK.
  Acetate <=> Acetyl phosphate. ATP + Acetate <=> ADP + Acetyl phosphate (R00315, EC 2.7.2.1). Catalysed by acetate kinase: EB229_15315.
  Acetate <=> Acetyl-CoA. ATP + Acetate + CoA <=> AMP + Diphosphate + Acetyl-CoA (R00235, EC 6.2.1.1). Catalysed by acetyl-CoA synthetase: acs (EB229_06000), EB229_16985.
  L-Gulonate <=> L-Gulono-1,4-lactone. L-Gulono-1,4-lactone + H2O <=> L-Gulonate (R02933, EC 3.1.1.17). Catalysed by gluconolactonase: EB229_05115, EB229_31085.
  5,10-Methylenetetrahydrofolate <=> 5-Methyltetrahydrofolate. 5-Methyltetrahydrofolate + NAD+ <=> 5,10-Methylenetetrahydrofolate + NADH + H+ (R07168, EC 1.5.1.54). Catalysed by methylenetetrahydrofolate reductase (NADH): metF (EB229_18570), EB229_19945.
  5-Aminopentanal <=> 5-Aminopentanoate. 5-Aminopentanal + NAD+ + H2O <=> 5-Aminopentanoate + NADH + H+ (R12215, EC 1.2.1.19). Catalysed by aminobutyraldehyde dehydrogenase: EB229_00725.
  Phosphoenolpyruvate <=> 3-Phosphonopyruvate (R00661, EC 5.4.2.9). Catalysed by phosphoenolpyruvate phosphomutase: aepX (EB229_33300).
  Thiamin monophosphate <=> Thiamine. Thiamin monophosphate + H2O <=> Thiamine + Orthophosphate (R02135, EC 3.1.3.100). Catalysed by ribosome biogenesis GTPase / thiamine phosphate phosphatase: rsgA (EB229_17440).
  Thiamine <=> Thiamin diphosphate. ATP + Thiamine <=> AMP + Thiamin diphosphate (R00619, EC 2.7.6.2). Catalysed by thiamine pyrophosphokinase: EB229_06715.
  L-Tryptophan <=> Tryptamine. L-Tryptophan <=> Tryptamine + CO2 (R00685, EC 4.1.1.105, 4.1.1.28). Catalysed by aromatic-L-amino-acid/L-tryptophan decarboxylase: EB229_03745, EB229_21915.
  2-trans,6-trans-Farnesal <=> Farnesoic acid. 2-trans,6-trans-Farnesal + NAD+ + H2O <=> Farnesoic acid + NADH + H+ (R08146, EC 1.2.1.3). Catalysed by aldehyde dehydrogenase (NAD+): EB229_03485, EB229_13425, EB229_15770, EB229_16160, EB229_32895.
  5-Hydroxyisourate <=> 5-Hydroxy-2-oxo-4-ureido-2,5-dihydro-1H-imidazole-5-carboxylate. 5-Hydroxyisourate + H2O <=> 5-Hydroxy-2-oxo-4-ureido-2,5-dihydro-1H-imidazole-5-carboxylate (R06601, EC 3.5.2.17). Catalysed by 5-hydroxyisourate hydrolase: uraH (EB229_01840).
  (S)-Allantoin <=> Allantoate. (S)-Allantoin + H2O <=> Allantoate (R02425, EC 3.5.2.5). Catalysed by allantoinase: puuE (EB229_01845).
  Maleamate <=> Maleic acid. Maleic acid + Ammonia <=> Maleamate + H2O (R03540, EC 3.5.1.107). Catalysed by maleamate amidohydrolase: EB229_30820.
  Maleic acid <=> Fumarate (R01087, EC 5.2.1.1). Catalysed by maleate isomerase: eutA (EB229_30525), eutA (EB229_32005).
  L-Threonine <=> 2-Oxobutanoate. L-Threonine <=> 2-Oxobutanoate + Ammonia (R00996, EC 4.3.1.19). Catalysed by threonine dehydratase: EB229_04020, EB229_08150, ilvA, EB229_28225, eutB.
  S-Adenosyl-L-homocysteine <=> S-Ribosyl-L-homocysteine. S-Adenosyl-L-homocysteine + H2O <=> S-Ribosyl-L-homocysteine + Adenine (R00194, EC 3.2.2.9). Catalysed by adenosylhomocysteine nucleosidase: EB229_14640.
  7,8-Dihydroneopterin 3'-triphosphate <=> 6-Pyruvoyltetrahydropterin. 7,8-Dihydroneopterin 3'-triphosphate <=> 6-Pyruvoyltetrahydropterin + Triphosphate (R04286, EC 4.2.3.12). Catalysed by 6-pyruvoyltetrahydropterin/6-carboxytetrahydropterin synthase: queD.
  L-Tyrosine <=> Tyramine. L-Tyrosine <=> Tyramine + CO2 (R00736, EC 4.1.1.28). Catalysed by aromatic-L-amino-acid/L-tryptophan decarboxylase: EB229_03745, EB229_21915.
  Ammonia <=> L-Glutamine. ATP + L-Glutamate + Ammonia <=> ADP + Orthophosphate + L-Glutamine (R00253, EC 6.3.1.2). Catalysed by glutamine synthetase: EB229_01775, EB229_05655, EB229_09720, EB229_13010, glnA (EB229_23500), EB229_23515, glnT (EB229_29695), EB229_29955.
  (2R)-3-Sulfolactate <=> 3-Sulfopyruvate. (2R)-3-Sulfolactate + NAD+ <=> 3-Sulfopyruvate + NADH + H+ (R07136, EC 1.1.1.37). Catalysed by malate dehydrogenase: mdh.
  3-Oxopropanoate <=> Acetyl-CoA. 3-Oxopropanoate + CoA + NAD+ <=> Acetyl-CoA + CO2 + NADH + H+ (R00705, EC 1.2.1.18, 1.2.1.27). Catalysed by malonate-semialdehyde dehydrogenase (acetylating) / methylmalonate-semialdehyde dehydrogenase: mmsA (EB229_06275).
  3-Oxopropanoate <=> Acetyl-CoA. 3-Oxopropanoate + CoA + NADP+ <=> Acetyl-CoA + CO2 + NADPH + H+ (R00706, EC 1.2.1.18). Catalysed by malonate-semialdehyde dehydrogenase (acetylating) / methylmalonate-semialdehyde dehydrogenase: mmsA.
  Reduced FMN <=> FMN. Reduced FMN + NAD+ <=> FMN + NADH + H+ (R05705, EC 1.5.1.36). Catalysed by flavin-dependent trigonelline monooxygenase, reductase component: EB229_35220.
  Trimethylamine <=> 2-(Methylthio)ethanesulfonate. Trimethylamine + Coenzyme M <=> 2-(Methylthio)ethanesulfonate + Dimethylamine (R09124, EC 2.1.1.250). Catalysed by trimethylamine---corrinoid protein Co-methyltransferase: EB229_00620, EB229_18320, EB229_18855, EB229_19990, EB229_20050, EB229_26165, EB229_30810.
  D-Galacturonate <=> D-Tagaturonate (R01983, EC 5.3.1.12). Catalysed by glucuronate isomerase: EB229_06110.
  3-Aminopropanal <=> beta-Alanine. 3-Aminopropanal + NAD+ + H2O <=> beta-Alanine + NADH + H+ (R00904, EC 1.2.1.3). Catalysed by aldehyde dehydrogenase (NAD+): EB229_03485, EB229_13425, EB229_15770, EB229_16160, EB229_32895.
  8-Amino-7-(carboxyamino)nonanoate <=> Dethiobiotin. 8-Amino-7-(carboxyamino)nonanoate + ATP <=> Dethiobiotin + ADP + Orthophosphate (R12934, EC 6.3.3.3). Catalysed by dethiobiotin synthetase: bioD.
  UDP-2-acetamido-2-deoxy-alpha-D-ribo-hex-3-uluronate <=> UDP-2-acetamido-3-amino-2,3-dideoxy-alpha-D-glucuronate. UDP-2-acetamido-2-deoxy-alpha-D-ribo-hex-3-uluronate + L-Glutamate <=> UDP-2-acetamido-3-amino-2,3-dideoxy-alpha-D-glucuronate + 2-Oxoglutarate (R10141, EC 2.6.1.98). Catalysed by UDP-2-acetamido-2-deoxy-ribo-hexuluronate aminotransferase: EB229_28390.
  S,S-Dimethyl-beta-propiothetin <=> Dimethyl sulfide + Acrylic acid (R02574, EC 4.4.1.3). Catalysed by dimethylpropiothetin dethiomethylase: EB229_20100.
  1D-myo-Inositol 3-phosphate <=> myo-Inositol. 1D-myo-Inositol 3-phosphate + H2O <=> myo-Inositol + Orthophosphate (R01187, EC 3.1.3.25). Catalysed by myo-inositol-1(or 4)-monophosphatase: EB229_03010, EB229_06505, EB229_26225.
  Glycerone <=> Glycerone phosphate. ATP + Glycerone <=> ADP + Glycerone phosphate (R01011, EC 2.7.1.29). Catalysed by glycerone kinase: EB229_01125.
  Agmatine <=> Putrescine. Agmatine + H2O <=> Putrescine + Urea (R01157, EC 3.5.3.11). Catalysed by agmatinase: EB229_07070, EB229_23190, speB (EB229_25420).
  gamma-L-Glutamylputrescine <=> gamma-Glutamyl-gamma-aminobutyraldehyde. gamma-L-Glutamylputrescine + H2O + Oxygen <=> gamma-Glutamyl-gamma-aminobutyraldehyde + Ammonia + Hydrogen peroxide (R07415, EC 1.4.3.-). Catalysed by gamma-glutamylputrescine oxidase: EB229_05660, EB229_13000.
  D-arabino-Hex-3-ulose 6-phosphate <=> D-Fructose 6-phosphate (R05339, EC 5.3.1.27). Catalysed by 6-phospho-3-hexuloisomerase: EB229_25310.
  5-Hydroxy-L-tryptophan <=> Serotonin. 5-Hydroxy-L-tryptophan <=> Serotonin + CO2 (R02701, EC 4.1.1.28). Catalysed by aromatic-L-amino-acid/L-tryptophan decarboxylase: EB229_03745, EB229_21915.
  3,4-Dihydroxy-L-phenylalanine <=> Dopamine. 3,4-Dihydroxy-L-phenylalanine <=> Dopamine + CO2 (R02080, EC 4.1.1.28). Catalysed by aromatic-L-amino-acid/L-tryptophan decarboxylase: EB229_03745, EB229_21915.
  6-Phospho-D-gluconate <=> 2-Dehydro-3-deoxy-6-phospho-D-gluconate. 6-Phospho-D-gluconate <=> 2-Dehydro-3-deoxy-6-phospho-D-gluconate + H2O (R02036, EC 4.2.1.12). Catalysed by phosphogluconate dehydratase: EB229_12975.
  2-Oxo-2,3-dihydrofuran-5-acetate <=> 3-Oxoadipate. 2-Oxo-2,3-dihydrofuran-5-acetate + H2O <=> 3-Oxoadipate (R02991, EC 3.1.1.24). Catalysed by 3-oxoadipate enol-lactonase: EB229_12100, pcaD (EB229_30195).
  1-Acyl-sn-glycerol 3-phosphate <=> Phosphatidate. Phosphatidate + CoA <=> 1-Acyl-sn-glycerol 3-phosphate + Acyl-CoA (R02241, EC 2.3.1.51). Catalysed by 1-acyl-sn-glycerol-3-phosphate acyltransferase: EB229_08080.
  (S)-1-Pyrroline-5-carboxylate <=> L-Proline. L-Proline + NAD+ <=> (S)-1-Pyrroline-5-carboxylate + NADH + H+ (R01248, EC 1.5.1.2). Catalysed by pyrroline-5-carboxylate reductase: EB229_12920, EB229_23195.
  L-Lysine <=> N6-Hydroxy-L-lysine. L-Lysine + Oxygen + NADPH + H+ <=> N6-Hydroxy-L-lysine + NADP+ + H2O (R00448, EC 1.14.13.59). Catalysed by lysine N6-hydroxylase: EB229_33125.
  Prephenate <=> 3-(4-Hydroxyphenyl)pyruvate. Prephenate + NAD+ <=> 3-(4-Hydroxyphenyl)pyruvate + CO2 + NADH + H+ (R01728, EC 1.3.1.12). Catalysed by cyclohexadieny/prephenate dehydrogenase: EB229_08050.
  L-Arogenate <=> L-Tyrosine. L-Arogenate + NAD+ <=> L-Tyrosine + CO2 + NADH + H+ (R00732, EC 1.3.1.43). Catalysed by cyclohexadieny/prephenate dehydrogenase: EB229_08050.
  L-Ornithine <=> D-Ornithine (R00672, EC 5.1.1.10, 5.1.1.12). Catalysed by ornithine racemase: EB229_33960; amino-acid racemase: EB229_06065.
  L-Arogenate <=> L-Phenylalanine. L-Arogenate <=> L-Phenylalanine + H2O + CO2 (R00691, EC 4.2.1.51). Catalysed by prephenate dehydratase: EB229_00315.
  D-Arginine <=> 5-Guanidino-2-oxopentanoate. D-Arginine + Acceptor + H2O <=> 5-Guanidino-2-oxopentanoate + Ammonia + Reduced acceptor (R11018, EC 1.4.99.6). Catalysed by D-arginine dehydrogenase: EB229_17570, EB229_30830.
  UDP-glucuronate <=> UDP-D-galacturonate (R01385, EC 5.1.3.6). Catalysed by UDP-glucuronate 4-epimerase: EB229_14015, EB229_28520.
  Hexadecanoic acid <=> Palmitoyl-CoA. ATP + Hexadecanoic acid + CoA <=> AMP + Palmitoyl-CoA + Diphosphate (R01280, EC 6.2.1.3). Catalysed by long-chain-fatty-acid---CoA ligase: EB229_00595.
  Ubiquinone + NADH + H+ => Ubiquinol + NAD+. Ubiquinone + NADH + H+ + 4 H+ <=> Ubiquinol + NAD+ + 4 H+ (R11945, EC 7.1.1.2). Catalysed by NADH-quinone oxidoreductase subunit A: EB229_19450; NADH-quinone oxidoreductase subunit B: EB229_19455; NADH-quinone oxidoreductase subunit C: EB229_19460; NADH-quinone oxidoreductase subunit D: EB229_19465; NADH-quinone oxidoreductase subunit E: EB229_19470, EB229_19480; NADH-quinone oxidoreductase subunit F: nuoF (EB229_19475); NADH-quinone oxidoreductase subunit G: EB229_19485; NADH-quinone oxidoreductase subunit H: nuoH (EB229_19490); NADH-quinone oxidoreductase subunit I: nuoI (EB229_19495); NADH-quinone oxidoreductase subunit J: EB229_19500; NADH-quinone oxidoreductase subunit K: EB229_19505; NADH-quinone oxidoreductase subunit L: EB229_19510; NADH-quinone oxidoreductase subunit M: EB229_19515; NADH-quinone oxidoreductase subunit N: nuoN (EB229_19520).
  D-Ribose 5-phosphate <=> 5-Phospho-alpha-D-ribose 1-diphosphate. ATP + D-Ribose 5-phosphate <=> AMP + 5-Phospho-alpha-D-ribose 1-diphosphate (R01049, EC 2.7.6.1). Catalysed by ribose-phosphate pyrophosphokinase: EB229_11365.
  2-Oxoadipate <=> Glutaryl-CoA. 2-Oxoadipate + CoA + NAD+ <=> Glutaryl-CoA + CO2 + NADH + H+ (R01933, EC 1.2.1.-). Catalysed by dihydrolipoyl dehydrogenase: lpdA, EB229_05230; 2-oxoglutarate dehydrogenase E2 component (dihydrolipoamide succinyltransferase): odhB.
  6-Deoxy-6-sulfo-D-fructose <=> 6-Deoxy-6-sulfo-D-fructose 1-phosphate. ATP + 6-Deoxy-6-sulfo-D-fructose <=> ADP + 6-Deoxy-6-sulfo-D-fructose 1-phosphate (R10970, EC 2.7.1.184). Catalysed by sulfofructose kinase: EB229_08055.
  Malonyl-[acyl-carrier protein] + Hexadecanoyl-[acp] <=> 3-Oxostearoyl-[acp]. Hexadecanoyl-[acp] + Malonyl-[acyl-carrier protein] <=> 3-Oxostearoyl-[acp] + Acyl-carrier protein + CO2 (R07762, EC 2.3.1.179, 2.3.1.41). Catalysed by 3-oxoacyl-[acyl-carrier-protein] synthase I: EB229_00055, EB229_15475; 3-oxoacyl-[acyl-carrier-protein] synthase II: EB229_20190, EB229_20195, fabF.
  3-Oxostearoyl-[acp] <=> (3R)-3-Hydroxyoctadecanoyl-[acyl-carrier protein]. 3-Oxostearoyl-[acp] + NADPH + H+ <=> (3R)-3-Hydroxyoctadecanoyl-[acyl-carrier protein] + NADP+ (R07763, EC 1.1.1.100). Catalysed by 3-oxoacyl-[acyl-carrier protein] reductase: EB229_02630, EB229_09960, EB229_10995, EB229_12990, EB229_13610, EB229_13615, fabG, EB229_17030, EB229_18585, EB229_21540, EB229_22900, EB229_24930, EB229_31090.
  (3R)-3-Hydroxyoctadecanoyl-[acyl-carrier protein] <=> (2E)-Octadecenoyl-[acp]. (3R)-3-Hydroxyoctadecanoyl-[acyl-carrier protein] <=> (2E)-Octadecenoyl-[acp] + H2O (R07764, EC 2.3.1.-, 4.2.1.-). Catalysed by 3-hydroxyacyl-[acyl-carrier-protein] dehydratase: fabZ.
  (2E)-Octadecenoyl-[acp] <=> Octadecanoyl-[acyl-carrier protein]. (2E)-Octadecenoyl-[acp] + NADH + H+ <=> Octadecanoyl-[acyl-carrier protein] + NAD+ (R07765, EC 1.3.1.9). Catalysed by enoyl-[acyl-carrier protein] reductase I: fabI.
  Retinol <=> Retinal. Retinol + NAD+ <=> Retinal + NADH + H+ (R02124, EC 1.1.1.1). Catalysed by alcohol dehydrogenase: EB229_20355; S-(hydroxymethyl)glutathione dehydrogenase / alcohol dehydrogenase: EB229_21275; alcohol dehydrogenase, propanol-preferring: EB229_20355, EB229_15330, EB229_35025.
  CoA <=> Acyl-carrier protein. CoA + Apo-[acyl-carrier protein] <=> Adenosine 3',5'-bisphosphate + Acyl-carrier protein (R01625, EC 2.7.8.7). Catalysed by holo-[acyl-carrier protein] synthase: EB229_27635.
  Pantetheine 4'-phosphate <=> Dephospho-CoA. Dephospho-CoA + H2O <=> Pantetheine 4'-phosphate + AMP (R03036, EC 3.6.1.9). Catalysed by nucleoside triphosphate diphosphatase: EB229_23230.
  Acetoacetyl-CoA <=> Acetoacetate. ATP + Acetoacetate + CoA <=> AMP + Diphosphate + Acetoacetyl-CoA (R01357, EC 6.2.1.16). Catalysed by acetoacetyl-CoA synthetase: EB229_13070, EB229_31160.
  Acetoacetyl-CoA <=> (S)-3-Hydroxybutanoyl-CoA. (S)-3-Hydroxybutanoyl-CoA + NADP+ <=> Acetoacetyl-CoA + NADPH + H+ (R01976, EC 1.1.1.157). Catalysed by 3-hydroxybutyryl-CoA dehydrogenase: EB229_08235, EB229_13555.
  (S)-3-Hydroxybutanoyl-CoA <=> (R)-3-Hydroxybutanoyl-CoA (R03276, EC 5.1.2.3). Catalysed by 3-hydroxyacyl-CoA dehydrogenase / enoyl-CoA hydratase / 3-hydroxybutyryl-CoA epimerase: EB229_34235.
